Lysine degradation in Carnobacterium maltaromaticum LMA28
Subsystem of Path2Models BMID000000142391, a genome-scale metabolic model of Carnobacterium maltaromaticum LMA28. It holds 2 reactions and 2 genes.
The model assigns no subsystems; reactions are grouped by the KEGG pathway of their KEGG reaction, so a group may be only a fragment of its pathway. Arrows are two-way because the pipeline did not curate directions.

1. Acetyl-CoA:acetyl-CoA C-acetyltransferase, EC 2.3.1.16, 2.3.1.9
   CoA + acetoacetyl-CoA(4-) <-> 2 acetyl-CoA(4-)  (intracellular)
   Genes: BN424_3376

2. D-Lysine:2-oxocarboxylate aminotransferase, EC 2.6.1.21
   a 2-oxocarboxylate + D-lysinium(1+) <-> a D-amino acid + 6-amino-2-oxohexanoic acid zwitterion  (intracellular)
   Genes: BN424_1166